AGORA2 Enterococcus faecalis TX2134, a genome-scale metabolic model of Enterococcus faecalis TX2134: subsystems with one or two reactions

Benzoate degradation
1. 4-oxalocrotonate tautomerase, EC 5.3.2.6
   2-Hydroxymuconate ⇌ 4-Oxalocrotonate  (cytosol)
   Genes: 749518.3.peg.1648
2. muconate cycloisomerase, EC 5.5.1.1
   cis,cis-Muconate + H+ ⇌ mucolactone  (cytosol)
   Genes: 749518.3.peg.583

Aminobenzoate degradation
1. 4-Nitrophenyl phosphate phosphohydrolase, EC 3.1.3.1, 3.1.3.2, 3.1.3.41
   4-nitrophenyl phosphate(2-) + H2O → H+ + phosphate + 4-Hydroxynitrobenzene, p-Nitrophenol  (cytosol)
   Genes: 749518.3.peg.615

Tryptophan metabolism
1. Acetyl Coenzyme A C-Acetyltransferase, EC 2.3.1.9
   2 Acetyl-CoA ⇌ Acetoacetyl-CoA + CoA  (cytosol)

Ascorbate and aldarate metabolism
1. L-ascorbate 6-phosphate lactonase, EC 3.1.1.-
   L-ascorbate-6-phosphate + H2O → 3-keto-L-gulonate-6-phosphate + H+  (cytosol)
   Genes: 749518.3.peg.186 and 749518.3.peg.187

Beta-alanine metabolism
1. Aspartate 1-Decarboxylase, EC 4.1.1.11, 4.1.1.15
   L-aspartate + H+ → beta-alanine + CO2  (cytosol)
   Genes: 749518.3.1224.peg

Biotin metabolism
1. biotin-[acetyl-CoA-carboxylase] ligase, irreversible, EC 6.2.1.11, 6.3.4.9, 6.3.4.10, 6.3.4.11, 6.3.4.15
   Biotinyl-5-AMP + Diphosphate → ATP + Biotin + H+  (cytosol)
   Genes: 749518.3.peg.1998
2. biotin-carboxyl-carrier-protein:carbon-dioxide ligase (ADP-forming)
   Holocarboxylase (biotin covalent bound to Lys residue of apoC) + ATP + Bicarbonate → ADP + Carboxybiotin-carboxyl-carrier protein + H+ + phosphate  (cytosol)
   Genes: 749518.3.peg.1668 and 749518.3.peg.1671 and 749518.3.peg.1998

Heme synthesis
1. Coproporphyrinogen Oxidase (O2 Required), EC 1.3.3.3
   Coproporphyrinogen III + 2 H+ + O2 → 2 CO2 + 2 H2O + Protoporphyrinogen IX  (cytosol)
   Genes: 749518.3.peg.2975
2. Ferrochelatase, Cytosol
   Fe2+ + Protoporphyrin → 2 H+ + Protoheme  (cytosol)
   Genes: 749518.3.peg.1425

Nucleotide sugar metabolism
1. Glucose-1-Phosphate Thymidylyltransferase, EC 2.7.7.24
   dTTP + D-Glucose 1-phosphate + H+ → dTDP-glucose(2-) + Diphosphate  (cytosol)
   Genes: 749518.3.peg.2701
2. DTDPglucose 4, 6-Dehydratase, EC 4.2.1.46
   dTDP-glucose(2-) → dTDP-4-dehydro-6-deoxy-alpha-D-glucose(2-) + H2O  (cytosol)
   Genes: 749518.3.peg.2703

Urea cycle
1. L-Glutamate 5-Semialdehyde Dehydratase (Spontaneous)
   L-Glutamate 5-semialdehyde → 1-Pyrroline-5-carboxylate + H2O + H+  (cytosol)
2. ornithine carbamoyltransferase, EC 2.1.3.3
   Carbamoyl phosphate + Ornithine ⇌ L-citrulline + H+ + phosphate  (cytosol)
   Genes: 749518.3.1820_21.peg or 749518.3.2268_21.peg

Heparan sulfate degradation
1. B-galactosidase (Lactulose)
   H2O + Lactulose → D-Fructose + D-Galactose  (cytosol)
   Genes: 749518.3.1230_15.peg

tRNA Charging
1. Glutamyl-tRNA synthetase, EC 6.1.1.17
   ATP + L-glutamate + tRNA (Glu) → AMP + L-Glutamyl-tRNA(Glu) + Diphosphate  (cytosol)
   Genes: 749518.3.peg.1769

Tetrahydrobiopterin metabolism
1. GTP Cyclohydrolase I, EC 3.5.4.16
   GTP + H2O → 7,8-dihydroneopterin 3-triphosphate(4-) + Formate + H+  (cytosol)
   Genes: 749518.3.146_1.peg

Selenoamino acid metabolism
1. Cystathionine Gamma-Lyase, EC 4.4.1.1
   H2O + selenomethionine ⇌ 2-Oxobutanoate + Methaneselenol + Ammonium  (cytosol)
   Genes: 749518.3.800.peg
2. Selenophosphate Synthase, EC 2.7.9.3
   ATP + H2O + Selenide → AMP + phosphate + Selenophosphate  (cytosol)
   Genes: 749518.3.peg.2259

Biosynthesis of siderophore group nonribosomal peptides
1. isochorismatase, EC 3.3.2.1
   H2O + Isochorismate → 2,3-Dihydro-2,3-dihydroxybenzoate + Pyruvate  (cytosol)
   Genes: 749518.3.peg.2139

Unassigned
1. Oxaloacetate Decarboxylase, EC 1.1.1.38, 1.1.1.40, 4.1.1.-, 4.1.1.3
   H+ + Oxaloacetate → CO2 + Pyruvate  (cytosol)
   Genes: (749518.3.peg.1976 and 749518.3.peg.1977) or (749518.3.peg.1984 and 749518.3.peg.1985)
2. ATP:(R)-Glycerate 3-Phosphotransferase Ec:2.7.1.31
   ATP + D-glycerate → 3-Phospho-D-glycerate + ADP + H+  (cytosol)
   Genes: 749518.3.peg.2328

Oxidative phosphorylation
1. Inorganic Diphosphatase, EC 3.6.1.1
   H2O + Diphosphate → H+ + 2 phosphate  (cytosol)
   Genes: 749518.3.peg.482

Lipoate metabolism
1. RE1944, EC 2.3.1.65
   ATP + Lipoate ⇌ lipoyl-AMP(1-) + Diphosphate  (cytosol)
   Genes: 749518.3.peg.167 or 749518.3.peg.2418 or 749518.3.peg.2499

Lipopolysaccharide biosynthesis
1. dTDP-4-dehydrorhamnose reductase, reversible, EC 1.1.1.133
   dTDP-4-dehydro-6-deoxy-L-mannose(2-) + H+ + NADPH ⇌ dTDP-L-rhamnose + NADP+  (cytosol)
   Genes: 749518.3.peg.2704

Others
1. Peptide-methionine thioredoxin-disulfide S-oxidoreductase
   H2O + Peptide-L-methionine + Oxidized thioredoxin ⇌ Peptide-L-methionine (R)-S-oxide + Reduced thioredoxin  (cytosol)
   Genes: 749518.3.peg.2068

Sulfur metabolism
1. Thioredoxin reductase (EC 1.8.1.9)
   H+ + NADPH + Oxidized thioredoxin ⇌ NADP+ + Reduced thioredoxin  (cytosol)
   Genes: 749518.3.peg.2931 or 749518.3.peg.686